One subsystem of Path2Models BMID000000142411, a genome-scale metabolic model of Listeria monocytogenes serotype 1/2a (strain 10403S): 21 reactions and 32 genes.
The model assigns no subsystems; reactions are grouped by the KEGG pathway of their KEGG reaction, so a group may be only a fragment of its pathway. Arrows are two-way because the pipeline did not curate directions.

- H2O + cis-aconitate(3-) <-> isocitrate(3-) in the intracellular. isocitrate hydro-lyase (cis-aconitate-forming) (EC 4.2.1.3), encoded by LMRG_01325.
- CO(2) + 2-oxoglutarate + NADPH <-> NADP(+) + isocitrate(3-) in the intracellular. Isocitrate:NADP+ oxidoreductase (decarboxylating) (EC 1.1.1.42), encoded by LMRG_01401.
- H(+) + malonyl-CoA(5-) + NADPH <-> CoA + 3-oxopropanoate + NADP(+) in the intracellular. 3-oxopropanoate:NADP+ oxidoreductase (CoA-malonylating) (EC 1.2.1.-, 1.2.1.18, 1.2.1.75), encoded by LMRG_00076.
- (6R)-5,10-methylenetetrahydrofolate + NADP(+) <-> (6R)-5,10-methenyltetrahydrofolate + NADPH in the intracellular. 5,10-methylenetetrahydrofolate:NADP+ oxidoreductase (EC 1.5.1.5), encoded by LMRG_00810.
- H2O + (6R)-5,10-methenyltetrahydrofolate <-> H(+) + 10-formyltetrahydrofolate(2-) in the intracellular. 5,10-Methenyltetrahydrofolate 5-hydrolase (decyclizing) (EC 3.5.4.9, 6.3.4.3), encoded by LMRG_00810.
- ATP + formate + (6S)-5,6,7,8-tetrahydrofolate <-> 10-formyltetrahydrofolate(2-) + ADP + phosphate in the intracellular. Formate:tetrahydrofolate ligase (ADP-forming) (EC 3.5.4.9, 6.3.4.3), encoded by LMRG_01023 or LMRG_02505 or LMRG_02506.
- formate + NADP(+) <-> CO(2) + NADPH in the intracellular. formate:NADP+ oxidoreductase (EC 1.2.1.2, 1.2.1.43), encoded by LMRG_02681.
- H(+) + CO(2) + reduced ferredoxin + acetyl-CoA(4-) <-> CoA + oxidized ferredoxin + pyruvate in the intracellular. pyruvate:ferredoxin 2-oxidoreductase (CoA-acetylating) (EC 1.2.7.-, 1.2.7.1), encoded by LMRG_00514 or LMRG_00515 or LMRG_00516 or LMRG_00517 or LMRG_00821 or LMRG_00858 or LMRG_01064 or LMRG_02252.
- 2 H(+) + CO(2) + 2 reduced ferredoxin + succinyl-CoA(5-) <-> CoA + 2 oxidized ferredoxin + 2-oxoglutarate in the intracellular. 2-oxoglutarate:ferredoxin oxidoreductase (decarboxylating) (EC 1.2.7.3), encoded by LMRG_00517 or LMRG_00821.
- pyruvate + ATP + bicarbonate <-> H(+) + oxaloacetate + ADP + phosphate in the intracellular. Pyruvate:carbon-dioxide ligase (ADP-forming) (EC 6.4.1.1), encoded by LMRG_00534.
- CoA + citrate + ATP <-> acetyl-CoA(4-) + oxaloacetate + ADP + phosphate in the intracellular. acetyl-CoA:oxaloacetate C-acetyltransferase [(pro-S)-carboxymethyl-forming, ADP-phosphorylating] (EC 2.3.3.8, 4.1.3.6), encoded by LMRG_01400.
- diphosphate(3-) + AMP + acetyl-CoA(4-) <-> CoA + acetate + ATP in the intracellular. Acetate:CoA ligase (AMP-forming) (EC 6.2.1.1), encoded by LMRG_01976.
- acetyl phosphate(2-) + ADP <-> acetate + ATP in the intracellular. ATP:acetate phosphotransferase (EC 2.7.2.1, 2.7.2.15), encoded by LMRG_00611 or LMRG_01386.
- CoA + acetoacetyl-CoA(4-) <-> 2 acetyl-CoA(4-) in the intracellular. Acetyl-CoA:acetyl-CoA C-acetyltransferase (EC 2.3.1.16, 2.3.1.9), encoded by LMRG_00866.
- CoA + acetyl phosphate(2-) <-> acetyl-CoA(4-) + phosphate in the intracellular. acetyl-CoA:phosphate acetyltransferase (EC 2.3.1.8), encoded by LMRG_01256.
- H(+) + malonyl-CoA(5-) + ADP + phosphate <-> acetyl-CoA(4-) + ATP + bicarbonate in the intracellular. Acetyl-CoA:carbon-dioxide ligase (ADP-forming) (EC 6.4.1.2), encoded by LMRG_00806 or LMRG_00807 or LMRG_01394 or LMRG_01395.
- pyruvate + ATP + phosphate <-> H(+) + diphosphate(3-) + AMP + phosphoenolpyruvate in the intracellular. ATP:pyruvate,phosphate phosphotransferase (EC 2.7.9.1), encoded by LMRG_01014.
- H2O + pyruvate + ATP <-> 2 H(+) + AMP + phosphoenolpyruvate + phosphate in the intracellular. ATP:pyruvate,water phosphotransferase (EC 2.7.9.2), encoded by LMRG_00103 or LMRG_01397.
- H2O + cis-aconitate(3-) <-> citrate in the intracellular. citrate hydro-lyase (cis-aconitate-forming) (EC 4.2.1.3, 4.2.1.4), encoded by LMRG_01325.
- H(+) + succinate(2-) + FAD <-> H(+) + FADH2 + fumarate(2-) in the intracellular. Succinate:(acceptor) oxidoreductase (EC 1.3.5.1, 1.3.99.1), encoded by LMRG_00046.
- H2O + fumarate(2-) <-> (S)-malate in the intracellular. (S)-malate hydro-lyase (fumarate-forming) (EC 4.2.1.2), encoded by LMRG_01607.

Genes: LMRG_01976, LMRG_01607, LMRG_01325, LMRG_00534, LMRG_00866, LMRG_01256, LMRG_00611, LMRG_01386, LMRG_01401, LMRG_01014, LMRG_00103, LMRG_01397, LMRG_00806, LMRG_00807, LMRG_01394, LMRG_01395, LMRG_00076, LMRG_00046, LMRG_00810, LMRG_01023, LMRG_02505, LMRG_02506, LMRG_00514, LMRG_00515, LMRG_00516, LMRG_00517, LMRG_00821, LMRG_00858, LMRG_01064, LMRG_02252, LMRG_01400, LMRG_02681

Subsystem: Carbon fixation pathways in prokaryotes